SRR9206220.asm1 (Gibbons-Lab/2021_microbiome_course_data): Oxidative Phosphorylation
Organism: an organism or community that the file does not name
24 reactions and 34 genes.
The model file names no subsystems; reactions are grouped by the subsystem or pathway that their identifiers have in BiGG, VMH, KEGG or MetaCyc, so a group may be only a fragment of its pathway.

- ADP [cytosol] + 4 H+ [periplasm] + Phosphate [cytosol] ⇌ ATP [cytosol] + H2O [cytosol] + 3 H+ [cytosol]. ATP synthase (four protons for one ATP) (periplasm) (EC 3.6.3.14), encoded by (k141_331_12 and k141_331_5) or (k141_331_4 and k141_331_5) or (k141_331_12 and k141_331_5 and k141_331_7).
- ATP [cytosol] + Calcium [extracellular space] + H2O [cytosol] → ADP [cytosol] + Calcium [cytosol] + H+ [cytosol] + Phosphate [cytosol]. Calcium transport via ABC system (EC 3.6.3.8), encoded by k141_1695_14.
- 2 Ferricytochrome c C42H52FeN8O6S2 [cytosol] + 2 H+ [cytosol] + Ubiquinol-8 [cytosol] → 2 Ferrocytochrome c C42H53FeN8O6S2 [cytosol] + 2 H+ [periplasm] + Ubiquinone-8 [cytosol]. Ubiquinol   cytochrome c reductase, no gene assigned.
- 2 H+ [cytosol] + 0.5 O2 [cytosol] + Ubiquinol-8 [cytosol] → H2O [cytosol] + 2 H+ [extracellular space] + Ubiquinone-8 [cytosol]. Cytochrome oxidase bd (ubiquinol-8: 2 protons), encoded by k141_1329_2.
- 2 H+ [cytosol] + 0.5 O2 [cytosol] + Ubiquinol-8 [cytosol] → H2O [cytosol] + 2 H+ [periplasm] + Ubiquinone-8 [cytosol]. Cytochrome oxidase bd (ubiquinol-8: 2 protons) (periplasm), encoded by k141_1329_2.
- Hydrogen [cytosol] + 2 H+ [cytosol] + Ubiquinone-8 [cytosol] → 2 H+ [periplasm] + Ubiquinol-8 [cytosol]. Hydrogenase (ubiquinone-8: 2 protons) (periplasm), encoded by k141_1306_7.
- L-Lactate + Ubiquinone-8 → Pyruvate + Ubiquinol-8 in the cytosol. L-Lactate dehydrogenase (ubiquinone) (EC 1.1.2.3), encoded by k141_194_9.
- H2O + Pyruvate + Ubiquinone-8 → Acetate + CO2 + Ubiquinol-8 in the cytosol. Pyruvate oxidase, encoded by k141_2117_1.
- 4 H+ [cytosol] + NADH [cytosol] + Ubiquinone-8 [cytosol] → 3 H+ [periplasm] + NAD+ [cytosol] + Ubiquinol-8 [cytosol]. NADH dehydrogenase (ubiquinone-8 & 3 protons) (periplasm) (EC 1.6.5.3), encoded by (k141_1306_6 and k141_1306_7 and k141_1306_8 and k141_1306_9 and k141_2069_19 and k141_2372_1) or (k141_1306_6 and k141_1306_7 and k141_1306_8 and k141_1306_9 and k141_1602_1 and k141_2007_1 and k141_2372_1) or (k141_1306_6 and k141_1306_7 and k141_1306_8 and k141_1602_1 and k141_2007_1 and k141_2069_17 and k141_2372_1).
- 2-Demethylmenaquinone 8 [cytosol] + 4 H+ [cytosol] + NADH [cytosol] → 2-Demethylmenaquinol 8 [cytosol] + 3 H+ [periplasm] + NAD+ [cytosol]. NADH dehydrogenase (demethylmenaquinone-8 & 3 protons) (periplasm) (EC 1.6.5.3), encoded by (k141_1306_6 and k141_1306_7 and k141_1306_8 and k141_1306_9 and k141_2069_19 and k141_2372_1) or (k141_1306_6 and k141_1306_7 and k141_1306_8 and k141_1306_9 and k141_1602_1 and k141_2007_1 and k141_2372_1).
- H+ + NADH + Ubiquinone-8 → NAD+ + Ubiquinol-8 in the cytosol. NADH dehydrogenase (ubiquinone-8 ), encoded by k141_2007_1 or k141_657_10 or (k141_1306_7 and k141_1306_8 and k141_1306_9 and k141_1602_1 and k141_2007_2 and k141_2069_17 and k141_2372_1).
- 2-Demethylmenaquinone 8 + H+ + NADH → 2-Demethylmenaquinol 8 + NAD+ in the cytosol. NADH dehydrogenase (demethylmenaquinone-8 & 0 protons), encoded by k141_657_10 or (k141_1306_6 and k141_1306_7 and k141_1306_8 and k141_1306_9 and k141_2069_19 and k141_2372_1) or (k141_1306_7 and k141_1306_8 and k141_1306_9 and k141_1602_1 and k141_2007_2 and k141_2069_17 and k141_2372_1).
- NAD+ + NADPH → NADH + NADP+ in the cytosol. NAD transhydrogenase (EC 1.6.1.1, 1.6.1.2, 1.6.1.3), encoded by k141_1660_1 or k141_657_5.
- 5 H+ + 3 NADH + Nitrite → 2 H2O + 3 NAD+ + Ammonium in the cytosol. Nitrite Reductase (NADH) (EC 1.7.1.15, 1.7.1.4), encoded by k141_365_1.
- ATP + Phosphate → ADP + Diphosphate in the cytosol. Polyphosphate kinase, encoded by k141_212_3 or k141_263_62 or k141_489_1.
- ATP + Diphosphate → ADP + Inorganic triphosphate in the cytosol. Polyphosphate kinase, encoded by k141_212_3 or k141_263_62 or k141_489_1.
- FADH2 + Ubiquinone-8 → FAD + Ubiquinol-8 in the cytosol. Succinate dehyrdogenase, encoded by k141_1531_2.
- Ubiquinone-8 + Succinate → Fumarate + Ubiquinol-8 in the cytosol. Succinate dehydrogenase (irreversible), encoded by k141_1667_3 and k141_1962_12.
- 2 H+ [periplasm] + NADH [cytosol] + NADP+ [cytosol] → 2 H+ [cytosol] + NAD+ [cytosol] + NADPH [cytosol]. NAD(P) transhydrogenase (periplasm) (EC 1.6.1.1), encoded by k141_1660_1.
- H+ + NADPH + Oxidized thioredoxin → NADP+ + Reduced thioredoxin in the cytosol. Thioredoxin reductase (NADPH) (EC 1.6.4.5, 1.8.1.9), encoded by k141_1265_1 or k141_1338_2 or k141_1589_3 or k141_2249_3 or k141_764_5 or (k141_2249_3 and k141_764_5).
- 2 H+ [cytosol] + Menaquinol 8 [cytosol] + 0.5 O2 [cytosol] → H2O [cytosol] + 2 H+ [periplasm] + Menaquinone 8 [cytosol]. Cytochrome oxidase bd (menaquinol-8: 2 protons) (periplasm), encoded by k141_1329_2 or (k141_1329_2 and k141_794_1).
- L-Lactate + Menaquinone 8 → Menaquinol 8 + Pyruvate in the cytosol. L-Lactate dehydrogenase (menaquinone) (EC 1.1.2.3), encoded by k141_194_9.
- H+ + Menaquinone 8 + NADH → Menaquinol 8 + NAD+ in the cytosol. NADH dehydrogenase (menaquinone-8 & 0 protons), encoded by k141_657_10 or (k141_1306_6 and k141_1306_7 and k141_1306_8 and k141_1306_9 and k141_2069_19 and k141_2372_1) or (k141_1306_7 and k141_1306_8 and k141_1306_9 and k141_1602_1 and k141_2007_2 and k141_2069_17 and k141_2372_1).
- 4 H+ [cytosol] + Menaquinone 8 [cytosol] + NADH [cytosol] → 3 H+ [periplasm] + Menaquinol 8 [cytosol] + NAD+ [cytosol]. NADH dehydrogenase (menaquinone-8 & 3 protons) (periplasm) (EC 1.6.5.3), encoded by (k141_1306_6 and k141_1306_7 and k141_1306_8 and k141_1306_9 and k141_2069_19 and k141_2372_1) or (k141_1306_6 and k141_1306_7 and k141_1306_8 and k141_1306_9 and k141_1602_1 and k141_2007_1 and k141_2372_1).